AGORA 1.03 Rhodococcus equi ATCC 33707: Pyruvate metabolism
Organism: Rhodococcus equi ATCC 33707
19 reactions and 42 genes.

reaction | equation | compartment | EC | gene rule | PMID
AACGLYDH: aldehyde dehydrogenase (aminoacetaldehyde, nad[c]) | Aminoacetaldehyde + H2O + NAD+ <-> Glycine + 2 H+ + NADH | cytosol | - | g.26854.CDS.2674 or g.26854.CDS.2742 or g.26854.CDS.610 or g.26854.CDS.3176 or g.26854.CDS.447 or g.26854.CDS.1934 or g.26854.CDS.4473 or g.26854.CDS.3409 or g.26854.CDS.4624 or g.26854.CDS.2393 | -
AKGS: 2-Oxogluterate synthase | CO2 + NADH + Succinyl-CoA -> 2-Oxoglutarate + CoA + NAD+ | cytosol | - | 525370.3.peg.3804 | -
ALCD19: alcohol dehydrogenase (glycerol) | D-Glyceraldehyde + H+ + NADH <-> Glycerol + NAD+ | cytosol | 1.1.1.21, 1.1.1.72 | g.26854.CDS.2649 or g.26854.CDS.2642 or g.26854.CDS.4605 or g.26854.CDS.3897 or g.26854.CDS.2554 or g.26854.CDS.2899 or g.26854.CDS.3496 or g.26854.CDS.2682 or g.26854.CDS.25 or g.26854.CDS.2966 or g.26854.CDS.3812 or g.26854.CDS.1401 or g.26854.CDS.646 or g.26854.CDS.2771 or g.26854.CDS.800 or g.26854.CDS.1867 | -
LCADi: Lactaldehyde Dehydrogenase | H2O + (S)-lactaldehyde + NAD+ -> 2 H+ + (S)-lactate + NADH | cytosol | 1.2.1.22 | g.26854.CDS.3344 | -
LACLi: S lactate acetaldehyde lyase formate forming, irreversible | (S)-lactate -> acetaldehyde + Formate | cytosol | - | g.26854.CDS.1298 | -
ACALD: acetaldehyde dehydrogenase (acetylating) | acetaldehyde + CoA + NAD+ <-> Acetyl-CoA + H+ + NADH | cytosol | 1.2.1.10 | - | -
ACCOACL: Acetyl-CoA:carbon-dioxide ligase (ADP-forming) | Acetyl-CoA + Carboxybiotin-carboxyl-carrier protein -> Holocarboxylase (biotin covalent bound to Lys residue of apoC) + Malonyl-CoA | cytosol | - | (g.26854.CDS.3810) and (g.26854.CDS.3810) | -
PTAr: phosphotransacetylase | Acetyl-CoA + phosphate <-> Acetyl phosphate + CoA | cytosol | 2.3.1.8 | g.26854.CDS.1464 | -
ACKr: acetate kinase | acetate + ATP <-> Acetyl phosphate + ADP | cytosol | 2.7.2.1, 2.7.2.15 | g.26854.CDS.1552 | -
ACYP_2: acylphosphatase (2) | Acetyl phosphate + H2O -> acetate + H+ + phosphate | cytosol | 3.6.1.7 | g.26854.CDS.3041 | -
L_LACD2: L-Lactate dehydrogenase (ubiquinone) | (S)-lactate + Ubiquinone-8 -> pyruvate + Ubiquinol-8 | cytosol | 1.1.2.3 | g.26854.CDS.2210 or g.26854.CDS.530 | -
L_LACDr: L-Lactate dehydrogenase, reversible | 2 Ferricytochrome c + (S)-lactate <-> 2 Ferrocytochrome C + 2 H+ + pyruvate | cytosol | - | g.26854.CDS.2210 or g.26854.CDS.530 | -
POX: pyruvate oxidase | H2O + pyruvate + Ubiquinone-8 -> acetate + CO2 + Ubiquinol-8 | cytosol | - | g.26854.CDS.998 | -
PYRDC: pyruvate decarboxylase | H+ + pyruvate -> acetaldehyde + CO2 | cytosol | 4.1.1.1 | ((g.26854.CDS.3587)) or ((g.26854.CDS.3587)) | -
L_LACD3: L-Lactate dehydrogenase (menaquinone) | (S)-lactate + Menaquinone 8 -> Menaquinol 8 + pyruvate | cytosol | 1.1.2.3 | g.26854.CDS.2210 or g.26854.CDS.530 | -
ME2: Malic Enzyme (NADP) | (S)-malate(2-) + NADP+ -> CO2 + NADPH + pyruvate | cytosol | 1.1.1.40 | g.26854.CDS.3007 | -
PPC: phosphoenolpyruvate carboxylase | CO2 + H2O + Phosphoenolpyruvate -> H+ + Oxaloacetate + phosphate | cytosol | 4.1.1.31 | g.26854.CDS.4178 | -
GLYOX: Hydroxyacylglutathione Hydrolase | H2O + (R)-S-lactoylglutathionate(1-) -> Reduced glutathione + H+ + (R)-lactate | cytosol | 3.1.2.6 | g.26854.CDS.588 | -
LGTHL: Lactoylglutathione Lyase | Reduced glutathione + methylglyoxal -> (R)-S-lactoylglutathionate(1-) | cytosol | 4.4.1.5 | g.26854.CDS.2286 or g.26854.CDS.722 | -